AGORA2 Lactobacillus plantarum subsp plantarum ST III: Nucleotide interconversion
Organism: Lactobacillus plantarum subsp plantarum ST III
72 reactions and 57 genes.
Reactions are grouped by the subsystem they have in other AGORA2 strains.

reaction | equation | compartment | EC | gene rule | PMID
23PDE2: 2,3-Cyclic UMP 3-nucleotidohydrolase | 2,3-cyclic UMP(1-) + Water → 3-UMP(2-) + proton | cytoplasm | 3.1.4.16 | LPST_RS13910 | -
23PDE4: 2,3-Cyclic CMP 3-nucleotidohydrolase | 2,3-Cyclic CMP + Water → 3-cmp + proton | cytoplasm | 3.1.4.16 | LPST_RS13910 | -
23PDE7: 2,3-Cyclic AMP 3-nucleotidohydrolase | 2,3-Cyclic AMP + Water → 3-AMP(2-) + proton | cytoplasm | 3.1.4.16 | LPST_RS13910 | -
23PDE9: 2,3-Cyclic GMP 3-nucleotidohydrolase | 2,3-Cyclic GMP + Water → 3-GMP + proton | cytoplasm | 3.1.4.16 | LPST_RS13910 | -
ADK1: Adenylate Kinase | AMP + ATP ⇌ 2 ADP | cytoplasm | 2.7.4.3 | 889932.4.858_17.peg | -
ADK3: Adentylate Kinase (GTP) | AMP + GTP ⇌ ADP + GDP | cytoplasm | 2.7.4.10, 2.7.4.4 | 889932.4.858_17.peg | -
ADNK1: Adenosine Kinase | Adenosine + ATP → ADP + AMP + proton | cytoplasm | 2.7.1.20, 2.7.1.74 | WP_022638675.1 or LPST_RS06030 | -
ADPRDP: ADPribose Diphosphatase | ADPribose + Water → AMP + 2 proton + alpha-D-Ribose 5-phosphate | cytoplasm | 3.6.1.13 | WP_003646315.1 or WP_003640847.1 or LPST_RS11395 or LPST_RS08990 | -
ADSK: Adenylyl-Sulfate Kinase | 5-adenylyl sulfate(2-) + ATP → ADP + proton + Phosphoadenosine phosphosulfate | cytoplasm | 2.7.1.25 | 889932.4.1129.peg | -
BPNT: 3, 5-Bisphosphate Nucleotidase | Water + adenosine 3,5-bismonophosphate(4-) → AMP + hydrogenphosphate | cytoplasm | 3.1.3.7, 3.1.3.97 | - | -
CNNH: 3,5-Cyclic-nucleotide 5-nucleotidohydrolase | 3,5-Cyclic nucleotide + Water ⇌ Nucleoside 5-phosphate | cytoplasm | - | C7M33_RS04640 or LPST_RS13420 | -
CYTDK1: ATPcytidine 5-Phosphotransferase | ATP + Cytidine → ADP + CMP + proton | cytoplasm | 2.7.1.213, 2.7.1.48 | LPST_RS06240 or udk | -
CYTDK2: cytidine kinase (GTP) | Cytidine + GTP → CMP + GDP + proton | cytoplasm | 2.7.1.213, 2.7.1.48 | LPST_RS06240 or udk | -
CYTK1: Cytidylate Kinase (CMP) | ATP + CMP ⇌ ADP + CDP | cytoplasm | 2.7.4.14, 2.7.4.25 | LPST_RS07565 or cmk | -
ADK5: adenylate kinase (CTP) | AMP + CTP ⇌ ADP + CDP | cytoplasm | - | 889932.4.858_17.peg | -
NDPK3: Nucleoside-Diphosphate Kinase (ATP:CDP) | ATP + CDP ⇌ ADP + CTP | cytoplasm | 2.7.4.6 | LPST_RS00985 or ndk | -
RNTR3: ribonucleoside-triphosphate reductase (CTP) | CTP + Reduced thioredoxin → dCTP + Water + Oxidized thioredoxin | cytoplasm | 1.17.4.2 | LPST_RS12125 | -
ADK8: adenylate kinase (dCTP) | AMP + dCTP ⇌ ADP + dCDP | cytoplasm | - | 889932.4.858_17.peg | -
CYTK2: Cytidylate Kinase (dCMP) | ATP + dCMP ⇌ ADP + dCDP | cytoplasm | 2.7.4.13, 2.7.4.14, 2.7.4.25 | cmk or LPST_RS07565 | -
NDPK7: Nucleoside-Diphosphate Kinase (ATP:dCDP) | ATP + dCDP ⇌ ADP + dCTP | cytoplasm | 2.7.4.6 | LPST_RS00985 or ndk | -
RNDR3: Ribonucleoside-Diphosphate Reductase (CDP) | CDP + Reduced thioredoxin → dCDP + Water + Oxidized thioredoxin | cytoplasm | 1.17.4.1 | (LPST_RS15195 or LPST_RS02615 or LPST_RS15200) and (LPST_RS02620 or LPST_RS15205) and (LPST_RS15210 or LPST_RS11030) | -
DADNK: Deoxyadenosine Kinase | ATP + 2-deoxyadenosine → ADP + dAMP(2-) + proton | cytoplasm | 2.7.1.145, 2.7.1.74, 2.7.1.76 | (LPST_RS05450 or LPST_RS04040) and (C7M33_RS10440 or C7M33_RS11915 or LPST_RS05450 or LPST_RS04040) | -
r0345: ATP:AMP Phosphotransferase Ec:2.7.4.11 | ATP + dAMP(2-) ⇌ ADP + dADP | cytoplasm | 2.7.4.11 | LPST_RS04235 or WP_011101246.1 | -
ADK7: adenylate kinase (dATP) | AMP + dATP ⇌ ADP + dADP | cytoplasm | - | 889932.4.858_17.peg | -
GK2: guanylate kinase (GMPdATP) | dATP + GMP ⇌ dADP + GDP | cytoplasm | 2.7.4.8 | LPST_RS06460 or gmk or WP_013355276.1 or LPST_RS03380 | -
NDPK8: Nucleoside-Diphosphate Kinase (ATP:dADP) | ATP + dADP ⇌ ADP + dATP | cytoplasm | 2.7.4.6 | LPST_RS00985 or ndk | -
DURIK1: Deoxyuridine Kinase (ATP:Deoxyuridine) | ATP + Deoxyuridine → ADP + dUMP + proton | cytoplasm | 2.7.1.145, 2.7.1.21 | C7M33_RS01535 or LPST_RS09975 or WP_013355452.1 | -
TMDS: Thymidylate Synthase | dUMP + 5,10-Methylenetetrahydrofolate → 7,8-Dihydrofolate + dTMP | cytoplasm | 2.1.1.45 | 889932.4.1532_20.peg | -
DTMPK: DTMP Kinase | ATP + dTMP → ADP + dTDP | cytoplasm | 2.7.4.12, 2.7.4.13, 2.7.4.9 | tmk or LPST_RS02660 | -
ADK10: adenylate kinase (dTTP) | AMP + dTTP ⇌ ADP + dTDP | cytoplasm | - | 889932.4.858_17.peg | -
NDPK4: Nucleoside-Diphosphate Kinase (ATP:dTDP) | ATP + dTDP ⇌ ADP + dTTP | cytoplasm | 2.7.4.6 | LPST_RS00985 or ndk | -
URIDK3: ATP:dUMP Phosphotransferase | ATP + dUMP ⇌ ADP + dUDP | cytoplasm | 3.2.1.18 | WP_013355276.1 or LPST_RS03380 or LPST_RS06460 or gmk | -
ADK11: adenylate kinase (dUTP) | AMP + dUTP ⇌ ADP + dUDP | cytoplasm | - | 889932.4.858_17.peg | -
NDPK6: Nucleoside-Diphosphate Kinase (ATP:dUDP) | ATP + dUDP ⇌ ADP + dUTP | cytoplasm | 2.7.4.6 | LPST_RS00985 or ndk | -
DURIPP: Deoxyuridine Phosphorylase | Deoxyuridine + hydrogenphosphate ⇌ 2-Deoxy-D-ribose 1-phosphate + uracil | cytoplasm | 2.4.2.1, 2.4.2.2, 2.4.2.3, 2.4.2.4 | WP_013355107.1 | -
GNNUC: Guanosine ribohydrolase | Guanosine + Water → Guanine + D-ribose | cytoplasm | 3.2.2.1 | LPST_RS10725 or LPST_RS01530 | -
INSH: Inosine hydrolase | Water + Inosine → Hypoxanthine + D-ribose | cytoplasm | 3.2.2.8 | LPST_RS10725 or LPST_RS01530 | -
NDPK1: Nucleoside-Diphosphate Kinase (ATP:GDP) | ATP + GDP ⇌ ADP + GTP | cytoplasm | 2.7.4.6 | LPST_RS00985 or ndk | -
NDPK10: Nucleoside-Diphosphate Kinase (ATP:DIDP) | ATP + dIDP ⇌ ADP + dITP(4-) | cytoplasm | 2.7.4.6 | ndk | -
NDPK2: Nucleoside-Diphosphate Kinase (ATP:UDP) | ATP + UDP ⇌ ADP + UTP | cytoplasm | 2.7.4.6 | 889932.4.201_16.peg | -
CTPS1: CTP Synthase (NH3) | ATP + Ammonium + UTP → ADP + CTP + 2 proton + hydrogenphosphate | cytoplasm | 6.3.4.2 | LPST_RS01985 or LPST_RS02990 or C7M33_RS09425 | -
CYTDK4: UTPcytidine 5-phosphotransferase | Cytidine + UTP → CMP + proton + UDP | cytoplasm | 2.7.1.48 | LPST_RS06240 or udk | -
RNTR4: ribonucleoside-triphosphate reductase (UTP) | Reduced thioredoxin + UTP → dUTP + Water + Oxidized thioredoxin | cytoplasm | 1.17.4.2 | LPST_RS12125 | -
UTPATPT: Uridine triphosphate:AMP phosphotransferase | AMP + UTP ⇌ ADP + UDP | cytoplasm | 2.7.4.10 | 889932.4.858_17.peg | -
NPPH: ATP:nucleoside-phosphate phosphotransferase | ATP + Nucleoside phosphate ⇌ ADP + Nucleoside diphosphate | cytoplasm | - | WP_013355276.1 or LPST_RS03380 or LPST_RS06460 or gmk | -
PDE1: 3, 5-Cyclic-Nucleotide Phosphodiesterase | 3,5-cyclic AMP(1-) + Water → AMP + proton | cytoplasm | 3.1.4.17, 3.1.4.53 | C7M33_RS04640 or LPST_RS13420 | -
PDE4: 3, 5-Cyclic-Nucleotide Phosphodiesterase | 3,5-cyclic GMP(1-) + Water → GMP + proton | cytoplasm | 3.1.4.17, 3.1.4.35 | C7M33_RS04640 or LPST_RS13420 | -
GK1: Guanylate Kinase (GMP:ATP) | ATP + GMP ⇌ ADP + GDP | cytoplasm | 2.7.4.8 | WP_013355276.1 or LPST_RS03380 or LPST_RS06460 or gmk or gmk or LPST_RS06460 or LPST_RS03380 or WP_013355276.1 | -
GMPR: GMP Reductase | GMP + 2 proton + Nicotinamide adenine dinucleotide phosphate - reduced → IMP + Nicotinamide adenine dinucleotide phosphate + Ammonium | cytoplasm | 1.7.1.7 | 889932.4.2747.peg | -
ADSS: Adenylosuccinate Synthase | L-aspartate + GTP + IMP → N6-(1,2-Dicarboxyethyl)-AMP + GDP + 2 proton + hydrogenphosphate | cytoplasm | 6.3.4.4 | 889932.4.2746.peg | -
IMPD: IMP Dehydrogenase | Water + IMP + Nicotinamide adenine dinucleotide → proton + Nicotinamide adenine dinucleotide - reduced + Xanthosine 5-phosphate | cytoplasm | 1.1.1.205 | 889932.4.724_19.peg | -
GMPS2: GMP Synthase | ATP + L-glutamine + Water + Xanthosine 5-phosphate → AMP + L-glutamate + GMP + 2 proton + Diphosphate | cytoplasm | 6.3.5.2 | 889932.4.2680_18.peg | -
PUNP1: Purine-Nucleoside Phosphorylase (Adenosine) | Adenosine + hydrogenphosphate ⇌ Adenine + alpha-D-Ribose 1-phosphate | cytoplasm | 2.4.2.1 | WP_013355107.1 | -
ADD: adenine deaminase | Adenine + Water + proton → Hypoxanthine + Ammonium | cytoplasm | 3.5.4.2 | LPST_RS13720 or WP_013355992.1 | -
PUNP7: Purine-Nucleoside Phosphorylase (Xanthosine) | hydrogenphosphate + xanthosine ⇌ alpha-D-Ribose 1-phosphate + Xanthine | cytoplasm | 2.4.2.-, 2.4.2.1 | WP_013355107.1 | -
RNDR1: Ribonucleoside-Diphosphate Reductase (ADP) | ADP + Reduced thioredoxin → dADP + Water + Oxidized thioredoxin | cytoplasm | 1.17.4.1 | (LPST_RS02615 or LPST_RS15200 or LPST_RS15195) and (LPST_RS11030 or LPST_RS15210) and (LPST_RS02620 or LPST_RS15205) | -
RNDR2: Ribonucleoside-Diphosphate Reductase (GDP) | GDP + Reduced thioredoxin → dGDP + Water + Oxidized thioredoxin | cytoplasm | 1.17.4.1 | (LPST_RS15195 or LPST_RS15200 or LPST_RS02615) and (LPST_RS15210 or LPST_RS11030) and (LPST_RS15205 or LPST_RS02620) | -
ADK9: adenylate kinase (dGTP) | AMP + dGTP ⇌ ADP + dGDP | cytoplasm | - | 889932.4.858_17.peg | -
DGK1: Deoxyguanylate Kinase (dGMP:ATP) | ATP + dGMP ⇌ ADP + dGDP | cytoplasm | 2.7.4.12, 2.7.4.13, 2.7.4.8 | WP_013355276.1 or LPST_RS03380 or LPST_RS06460 or gmk or LPST_RS03380 or WP_013355276.1 or gmk or LPST_RS06460 | -
NDPK5: Nucleoside-Diphosphate Kinase (ATP:dGDP) | ATP + dGDP ⇌ ADP + dGTP | cytoplasm | 2.7.4.6 | LPST_RS00985 or ndk | -
NTPTP1: Nucleoside triphosphate tripolyhydrolase | dGTP + Water → Deoxyguanosine + triphosphate(5-) | cytoplasm | 3.1.5.1 | LPST_RS01965 | -
r0456: ATP:Deoxyguanosine 5-Phosphotransferase | ATP + Deoxyguanosine → ADP + dGMP + proton | cytoplasm | 2.7.1.113 | ((LPST_RS05450 or LPST_RS04040 or C7M33_RS11915 or C7M33_RS10440) and (LPST_RS05450 or LPST_RS04040)) or LPST_RS05450 or LPST_RS04040 | -
ADK2: adenylate kinase (Inorganic triphosphate) | AMP + triphosphate(5-) ⇌ ADP + Diphosphate | cytoplasm | 2.7.4.3 | WP_011101246.1 or LPST_RS04235 | -
RNDR4: Ribonucleoside-Diphosphate Reductase (UDP) | Reduced thioredoxin + UDP → dUDP + Water + Oxidized thioredoxin | cytoplasm | 1.17.4.1 | (LPST_RS11030 or LPST_RS15210) and (LPST_RS02620 or LPST_RS15205) and (LPST_RS15195 or LPST_RS02615 or LPST_RS15200) | -
RNTR1: ribonucleoside-triphosphate reductase (ATP) | ATP + Reduced thioredoxin → dATP + Water + Oxidized thioredoxin | cytoplasm | 1.17.4.2 | LPST_RS12125 | -
RNTR2: ribonucleoside-triphosphate reductase (GTP) | GTP + Reduced thioredoxin → dGTP + Water + Oxidized thioredoxin | cytoplasm | 1.17.4.2 | LPST_RS12125 | -
TMDK1: Thymidine Kinase (ATP:Thymidine) | ATP + Thymidine → ADP + dTMP + proton | cytoplasm | 2.7.1.145, 2.7.1.21 | C7M33_RS01535 or LPST_RS09975 or WP_013355452.1 | -
UMPK: UMP Kinase | ATP + UMP ⇌ ADP + UDP | cytoplasm | 2.7.4.14, 2.7.4.22, 2.7.4.4 | LPST_RS04235 or WP_011101246.1 or WP_013355276.1 or LPST_RS03380 or LPST_RS06460 or gmk | -
r1384: Guanosine Aminohydrolase | Guanosine + Water + proton ⇌ Ammonium + xanthosine | cytoplasm | 3.5.4.15 | hisI or LPST_RS10590 | -
XTSNH: Xanthosine hydrolase | Water + xanthosine → D-ribose + Xanthine | cytoplasm | 3.2.2.8 | LPST_RS01530 or LPST_RS10725 | -
CYTDK3: ITPcytidine 5-phosphotransferase | Cytidine + ITP(3-) → CMP + proton + IDP(3-) | cytoplasm | 2.7.4.14 | LPST_RS07565 or cmk | -
NDPK9: Nucleoside-Diphosphate Kinase (ATP:IDP) | ATP + IDP(3-) ⇌ ADP + ITP(3-) | cytoplasm | 2.7.4.6 | LPST_RS00985 or ndk | -

Genes: LPST_RS13910, LPST_RS13720, WP_013355992.1, 889932.4.858_17.peg, WP_011101246.1, LPST_RS04235, WP_022638675.1, LPST_RS06030, WP_003646315.1, WP_003640847.1, LPST_RS11395, LPST_RS08990, 889932.4.1129.peg, 889932.4.2746.peg, C7M33_RS04640, LPST_RS13420, LPST_RS01985, LPST_RS02990, C7M33_RS09425, LPST_RS06240, udk, LPST_RS07565, cmk, LPST_RS05450, LPST_RS04040, C7M33_RS10440, C7M33_RS11915, WP_013355276.1, LPST_RS03380, LPST_RS06460, gmk, tmk, LPST_RS02660, C7M33_RS01535, LPST_RS09975, WP_013355452.1, WP_013355107.1, 889932.4.2747.peg, 889932.4.2680_18.peg, LPST_RS10725, LPST_RS01530, 889932.4.724_19.peg, LPST_RS00985, ndk, 889932.4.201_16.peg, LPST_RS01965, LPST_RS02615, LPST_RS15200, LPST_RS15195, LPST_RS11030, LPST_RS15210, LPST_RS02620, LPST_RS15205, LPST_RS12125, 889932.4.1532_20.peg, hisI, LPST_RS10590